De Novo Triacylglycerol Biosynthesis TG(14:0/18:1(11Z)/22:4(7Z,10Z,13Z,16Z)) (SMP0064077, PW065087)

Organism: Mus musculus
Category: Metabolic
Propagated by homology from PW017331

Description
A triglyceride (TG, triacylglycerol, TAG, or triacylglyceride) is an ester derived from glycerol and three fatty acids. Triglycerides are the main constituents of body fat in humans and other animals, as well as vegetable fat. They are also present in the blood to enable the bidirectional transference of adipose fat and blood glucose from the liver, and are a major component of human skin oils (Wikipedia). De novo biosynthesis of triglycerides is also known as the phosphatidic acid pathway, and it is mainly associated with the liver and adipose tissue. All membrane-localized enzymes are coloured dark green in the image. First, dihydroxyacetone phosphate (or glycerone phosphate) from glycolysis is used by the cytosolic enzyme glycerol-3-phosphate dehydrogenase [NAD(+)] to synthesize sn-glycerol 3-phosphate. Second, the mitochondrial outer membrane enzyme glycerol-3-phosphate acyltransferase esterifies an acyl-group to the sn-1 position of sn-glycerol 3-phosphate to form 1-acyl-sn-glycerol 3-phosphate (lysophosphatidic acid or LPA). The next three steps are localized to the endoplasmic reticulum membrane. The enzyme 1-acyl-sn-glycerol-3-phosphate acyltransferase converts LPA into phosphatidic acid (1,2-diacyl-sn-glycerol 3-phosphate) by esterifying an acyl-group to the sn-2 position of the glycerol backbone. Next, magnesium-dependent phosphatidate phosphatase catalyzes the conversion of phosphatidic acid into diacylglycerol. Last, the enzyme diacylglycerol O-acyltransferase synthesizes triacylglycerol from diacylglycerol and a fatty acyl-CoA.

Steps
1. NADH + Dihydroxyacetone phosphate + Hydrogen Ion => NAD + Glycerol 3-phosphate; catalyst: Glycerol-3-phosphate dehydrogenase [NAD(+)], cytoplasmic (Gpd1)
2. Tetradecanoyl-CoA + Glycerol 3-phosphate => Coenzyme A + LPA(14:0/0:0); catalyst: Glycerol-3-phosphate acyltransferase 1, mitochondrial (Gpam)
3. Transport: LPA(14:0/0:0) [Mitochondrial Outer Membrane] => LPA(14:0/0:0) [Endoplasmic Reticulum Membrane]
4. LPA(14:0/0:0) + cis-Vaccenoyl-CoA => Coenzyme A + PA(14:0/18:1(11Z)); catalyst: 1-acyl-sn-glycerol-3-phosphate acyltransferase beta (Agpat2)
5. Water + PA(14:0/18:1(11Z)) => DG(14:0/18:1(11Z)/0:0) + Phosphate; catalyst: Phosphatidate phosphatase LPIN1 (Lpin1)
6. DG(14:0/18:1(11Z)/0:0) + Adrenoyl-CoA => Coenzyme A + TG(14:0/18:1(11Z)/22:4(7Z,10Z,13Z,16Z)); catalyst: Diacylglycerol O-acyltransferase 1 (Dgat1)

Linked pathways
Glycolysis via Dihydroxyacetone phosphate

Proteins
Diacylglycerol O-acyltransferase 1 (Dgat1, Q9Z2A7); Glycerol-3-phosphate acyltransferase 1, mitochondrial (Gpam, Q61586); Phosphatidate phosphatase LPIN1 (Lpin1, Q91ZP3); 1-acyl-sn-glycerol-3-phosphate acyltransferase beta (Agpat2, Q8K3K7); Glycerol-3-phosphate dehydrogenase [NAD(+)], cytoplasmic (Gpd1, P13707)

Metabolites
Adrenoyl-CoA; Coenzyme A; DG(14:0/18:1(11Z)/0:0); Dihydroxyacetone phosphate; Glycerol 3-phosphate; Hydrogen Ion; LPA(14:0/0:0); NAD; NADH; PA(14:0/18:1(11Z)); Phosphate; TG(14:0/18:1(11Z)/22:4(7Z,10Z,13Z,16Z)); Tetradecanoyl-CoA; Water; cis-Vaccenoyl-CoA

References
PMID 8944226